One subsystem of AGORA2 Acinetobacter baumannii Naval 17, a genome-scale metabolic model of Acinetobacter baumannii Naval 17, version 2.01: 3 reactions and 8 genes.

reaction | equation | compartment | EC | gene rule | PMID
Superoxide Dismutase | 2 proton + 2 superoxide -> Hydrogen peroxide + O2 | cytosol | 1.15.1.1 | ACINNAV7_RS19085 or ACINNAV7_RS09055 | -
hydrogen peroxide reductase (thioredoxin) | Hydrogen peroxide + Reduced thioredoxin -> 2 Water + Oxidized thioredoxin | cytosol | 1.11.1.7 | ACINNAV7_RS08195 or ACINNAV7_RS13960 | -
Hydrogen-Peroxide:Hydrogen-Peroxide Oxidoreductase Ec:1.11.1.6 | 2 Hydrogen peroxide -> 2 Water + O2 | cytosol | 1.11.1.6 | ACINNAV7_RS23330 or ACINNAV7_RS21435 or ACINNAV7_RS21105 or ACINNAV7_RS13000 | -

Genes: ACINNAV7_RS19085, ACINNAV7_RS09055, ACINNAV7_RS08195, ACINNAV7_RS13960, ACINNAV7_RS23330, ACINNAV7_RS21435, ACINNAV7_RS21105, ACINNAV7_RS13000

Subsystem: ROS detoxification